Pathway: 2-Oxocarboxylic acid metabolism - Candidatus Nitrosotenuis chungbukensis
KEGG pathway nck01210
Organism: Candidatus Nitrosotenuis chungbukensis (Prokaryotes > Archaea > Nitrososphaerota > Nitrosotenuis)
Projected from a reference pathway through KEGG orthologs, so not all of it need apply to this organism.
Class: Pathway map

[Valine/isoleucine biosynthesis, pyruvate => valine / 2-oxobutanoate => isoleucine (module M00019, complete in this genome)]
Step 1: Pyruvate => (S)-2-Acetolactate. (S)-2-Acetolactate + CO2 <=> 2 Pyruvate (R00226, EC 2.2.1.6). Catalysed by acetolactate synthase I/II/III large subunit: ilvB (QVH35_10470); acetolactate synthase I/III small subunit: ilvN (QVH35_10460).
Step 2: (S)-2-Acetolactate <=> 3-Hydroxy-3-methyl-2-oxobutanoic acid (R05071, EC 1.1.1.86). Catalysed by ketol-acid reductoisomerase: ilvC (QVH35_09910).
Step 3: 3-Hydroxy-3-methyl-2-oxobutanoic acid => (R)-2,3-Dihydroxy-3-methylbutanoate. (R)-2,3-Dihydroxy-3-methylbutanoate + NADP+ <=> 3-Hydroxy-3-methyl-2-oxobutanoic acid + NADPH + H+ (R04440, EC 1.1.1.86). Catalysed by ketol-acid reductoisomerase: ilvC.
- Alternative to steps 2-3: (S)-2-Acetolactate => (R)-2,3-Dihydroxy-3-methylbutanoate. (R)-2,3-Dihydroxy-3-methylbutanoate + NADP+ <=> (S)-2-Acetolactate + NADPH + H+ (R04439, EC 1.1.1.86). Catalysed by ketol-acid reductoisomerase: ilvC.
Step 4: (R)-2,3-Dihydroxy-3-methylbutanoate => 3-Methyl-2-oxobutanoic acid. (R)-2,3-Dihydroxy-3-methylbutanoate <=> 3-Methyl-2-oxobutanoic acid + H2O (R04441, EC 4.2.1.9). Catalysed by dihydroxy-acid dehydratase: ilvD (QVH35_09430).
Step 5: 3-Methyl-2-oxobutanoic acid <=> L-Valine. L-Valine + 2-Oxoglutarate <=> 3-Methyl-2-oxobutanoic acid + L-Glutamate (R01214, EC 2.6.1.42). Catalysed by branched-chain amino acid aminotransferase: QVH35_01980.
Step 6: New starting compound: 2-Oxobutanoate => (S)-2-Aceto-2-hydroxybutanoate. Pyruvate + 2-Oxobutanoate <=> (S)-2-Aceto-2-hydroxybutanoate + CO2 (R08648, EC 2.2.1.6). Catalysed by acetolactate synthase I/II/III large subunit: ilvB; acetolactate synthase I/III small subunit: ilvN.
Step 7: (S)-2-Aceto-2-hydroxybutanoate <=> (R)-3-Hydroxy-3-methyl-2-oxopentanoate (R05069, EC 1.1.1.86). Catalysed by ketol-acid reductoisomerase: ilvC.
Step 8: (R)-3-Hydroxy-3-methyl-2-oxopentanoate => (R)-2,3-Dihydroxy-3-methylpentanoate. (R)-2,3-Dihydroxy-3-methylpentanoate + NADP+ <=> (R)-3-Hydroxy-3-methyl-2-oxopentanoate + NADPH + H+ (R05068, EC 1.1.1.86). Catalysed by ketol-acid reductoisomerase: ilvC.
Step 9: (R)-2,3-Dihydroxy-3-methylpentanoate => (S)-3-Methyl-2-oxopentanoic acid. (R)-2,3-Dihydroxy-3-methylpentanoate <=> (S)-3-Methyl-2-oxopentanoic acid + H2O (R05070, EC 4.2.1.9). Catalysed by dihydroxy-acid dehydratase: ilvD.
Step 10: (S)-3-Methyl-2-oxopentanoic acid <=> L-Isoleucine. L-Isoleucine + 2-Oxoglutarate <=> (S)-3-Methyl-2-oxopentanoic acid + L-Glutamate (R02199, EC 2.6.1.42). Catalysed by branched-chain amino acid aminotransferase: QVH35_01980.

[Further reactions]
- L-2-Aminoadipate => LysW-gamma-L-alpha-aminoadipate. L-2-Aminoadipate + alpha-Aminoadipate carrier protein LysW + ATP <=> LysW-gamma-L-alpha-aminoadipate + ADP + Orthophosphate (R09775, EC 6.3.2.43). Catalysed by [lysine-biosynthesis-protein LysW]---L-2-aminoadipate ligase: QVH35_07210.
- LysW-gamma-L-alpha-aminoadipate => LysW-gamma-L-alpha-aminoadipyl 6-phosphate. LysW-gamma-L-alpha-aminoadipate + ATP <=> LysW-gamma-L-alpha-aminoadipyl 6-phosphate + ADP (R09776, EC 2.7.2.17). Catalysed by [amino group carrier protein]-L-2-aminoadipate/L-glutamate 6-kinase: QVH35_07200.
- LysW-L-glutamate => LysW-L-glutamyl 5-phosphate. LysW-L-glutamate + ATP <=> LysW-L-glutamyl 5-phosphate + ADP (R10930, EC 2.7.2.19). Catalysed by [amino group carrier protein]-L-2-aminoadipate/L-glutamate 6-kinase: QVH35_07200.
- (R)-2-Methylmalate => 2-Methylmaleate. (R)-2-Methylmalate <=> 2-Methylmaleate + H2O (R03896, EC 4.2.1.35). Catalysed by 3-isopropylmalate/(R)-2-methylmalate dehydratase large subunit: leuC (QVH35_06075).
- 2-Methylmaleate => D-erythro-3-Methylmalate. 2-Methylmaleate + H2O <=> D-erythro-3-Methylmalate (R03898, EC 4.2.1.35). Catalysed by 3-isopropylmalate/(R)-2-methylmalate dehydratase large subunit: leuC.
- D-erythro-3-Methylmalate => 2-Oxobutanoate. 2-Oxobutanoate + CO2 + NADH + H+ <=> D-erythro-3-Methylmalate + NAD+ (R00994, EC 1.1.1.85). Catalysed by 3-isopropylmalate dehydrogenase: QVH35_10450.
- Oxaloacetate + Acetyl-CoA => Citrate. Citrate + CoA <=> Acetyl-CoA + H2O + Oxaloacetate (R00351, EC 2.3.3.1, 2.3.3.5). Catalysed by citrate synthase: QVH35_10580.
- alpha-Isopropylmalate => 2-Isopropylmaleate. alpha-Isopropylmalate <=> 2-Isopropylmaleate + H2O (R03968, EC 4.2.1.33). Catalysed by 3-isopropylmalate/(R)-2-methylmalate dehydratase large subunit: leuC.
- 2-Isopropylmaleate => (2R,3S)-3-Isopropylmalate. (2R,3S)-3-Isopropylmalate <=> 2-Isopropylmaleate + H2O (R04001, EC 4.2.1.33). Catalysed by 3-isopropylmalate/(R)-2-methylmalate dehydratase large subunit: leuC.
- (2R,3S)-3-Isopropylmalate => (2S)-2-Isopropyl-3-oxosuccinate. (2R,3S)-3-Isopropylmalate + NAD+ <=> (2S)-2-Isopropyl-3-oxosuccinate + NADH + H+ (R04426, EC 1.1.1.85). Catalysed by 3-isopropylmalate dehydrogenase: QVH35_10450.
- L-Aspartate => 4-Phospho-L-aspartate. ATP + L-Aspartate <=> ADP + 4-Phospho-L-aspartate (R00480, EC 2.7.2.4). Catalysed by aspartate kinase: QVH35_03575.
- 2-Oxoglutarate <=> L-Glutamate. L-Alanine + 2-Oxoglutarate <=> Pyruvate + L-Glutamate (R00258, EC 2.6.1.2). Catalysed by alanine-synthesizing transaminase: QVH35_02120.
- 2-Oxoglutarate => Succinyl-CoA. 2 Reduced ferredoxin + Succinyl-CoA + CO2 + 2 H+ <=> 2 Oxidized ferredoxin + 2-Oxoglutarate + CoA (R01197, EC 1.2.7.11, 1.2.7.3). Catalysed by 2-oxoglutarate/2-oxoacid ferredoxin oxidoreductase subunit beta: QVH35_06040.
- Pyruvate => Acetyl-CoA. 2 Reduced ferredoxin + Acetyl-CoA + CO2 + 2 H+ <=> 2 Oxidized ferredoxin + Pyruvate + CoA (R01196, EC 1.2.7.11). Catalysed by 2-oxoglutarate/2-oxoacid ferredoxin oxidoreductase subunit beta: QVH35_06040.
- 2-Oxobutanoate <=> (S)-2-Aminobutanoate. (S)-2-Aminobutanoate + 2-Oxoglutarate <=> 2-Oxobutanoate + L-Glutamate (R10991, EC 2.6.1.42). Catalysed by branched-chain amino acid aminotransferase: QVH35_01980.
- alpha-Isopropylmalate => (2R,3S)-3-Isopropylmalate. (2R,3S)-3-Isopropylmalate <=> alpha-Isopropylmalate (R10170, EC 4.2.1.33). Catalysed by 3-isopropylmalate/(R)-2-methylmalate dehydratase large subunit: leuC.
- (2R,3S)-3-Isopropylmalate => 4-Methyl-2-oxopentanoate. (2R,3S)-3-Isopropylmalate + NAD+ <=> 4-Methyl-2-oxopentanoate + CO2 + NADH + H+ (R10052, EC 1.1.1.85). Catalysed by 3-isopropylmalate dehydrogenase: QVH35_10450.
- 4-Methyl-2-oxopentanoate <=> L-Leucine. L-Leucine + 2-Oxoglutarate <=> 4-Methyl-2-oxopentanoate + L-Glutamate (R01090, EC 2.6.1.42). Catalysed by branched-chain amino acid aminotransferase: QVH35_01980.
- 2-(2'-Methylthio)ethylmalic acid <=> 3-(2'-Methylthio)ethylmalic acid (R08620, EC 4.2.1.170). Catalysed by 3-isopropylmalate/(R)-2-methylmalate dehydratase large subunit: leuC.
- Links 2-Oxo-5-methylthiopentanoic acid and Homomethionine. 2-Oxo-5-methylthiopentanoic acid + L-Amino acid <=> Homomethionine + 2-Oxo acid (R08622, EC 2.6.1.-). Catalysed by branched-chain amino acid aminotransferase: QVH35_01980.
- 2-(3'-Methylthio)propylmalic acid <=> 3-(3'-Methylthio)propylmalic acid (R08624, EC 4.2.1.170). Catalysed by 3-isopropylmalate/(R)-2-methylmalate dehydratase large subunit: leuC.
- Links 2-Oxo-6-methylthiohexanoic acid and Dihomomethionine. 2-Oxo-6-methylthiohexanoic acid + L-Amino acid <=> Dihomomethionine + 2-Oxo acid (R08626, EC 2.6.1.-). Catalysed by branched-chain amino acid aminotransferase: QVH35_01980.
- 2-(4'-Methylthio)butylmalic acid <=> 3-(4'-Methylthio)butylmalic acid (R08628, EC 4.2.1.170). Catalysed by 3-isopropylmalate/(R)-2-methylmalate dehydratase large subunit: leuC.
- 2-(5'-Methylthio)pentylmalic acid <=> 3-(5'-Methylthio)pentylmalic acid (R08634, EC 4.2.1.170). Catalysed by 3-isopropylmalate/(R)-2-methylmalate dehydratase large subunit: leuC.
- 2-(6'-Methylthio)hexylmalic acid <=> 3-(6'-Methylthio)hexylmalic acid (R08641, EC 4.2.1.170). Catalysed by 3-isopropylmalate/(R)-2-methylmalate dehydratase large subunit: leuC.
- 2-(7'-Methylthio)heptylmalic acid <=> 3-(7'-Methylthio)heptylmalic acid (R08645, EC 4.2.1.170). Catalysed by 3-isopropylmalate/(R)-2-methylmalate dehydratase large subunit: leuC.

[Modules complete in this genome]
- Valine/isoleucine biosynthesis, pyruvate => valine / 2-oxobutanoate => isoleucine (M00019)
